One subsystem of SRR9275185.asm1 (Gibbons-Lab/2021_microbiome_course_data), a genome-scale metabolic model of an organism or community that the file does not name: 4 reactions and 2 genes.
The model file names no subsystems; reactions are grouped by the subsystem or pathway that their identifiers have in BiGG, VMH, KEGG or MetaCyc, so a group may be only a fragment of its pathway.

reaction | equation | compartment | EC | gene rule | PMID
Alpha-glucuronidase, de-branching xylan | H2O + Xylan (4 backbone units, 1 glcur side chain) <-> D-Glucuronate + Xylotetraose | cytosol | - | - | -
Exo-xylosidase | 3 H2O + Xylotetraose <-> 4 D-Xylose | cytosol | - | k141_35_17 or k141_46_30 | -
Exo-xylosidase | 2 H2O + Xylotriose <-> 3 D-Xylose | cytosol | - | k141_35_17 or k141_46_30 | -
Exo-xylosidase | H2O + Xylobiose <-> 2 D-Xylose | cytosol | - | k141_35_17 or k141_46_30 | -

Subsystem: Xylan Metabolism